Vitamin B12 metabolism in Ureaplasma urealyticum serovar 8 str. ATCC 27618
Subsystem of AGORA 1.03 Ureaplasma urealyticum serovar 8 str. ATCC 27618, a genome-scale metabolic model of Ureaplasma urealyticum serovar 8 str. ATCC 27618. It holds 5 reactions.

reaction | equation | compartment | EC | gene rule | PMID
Cobinamide adenyltransferase | ATP + Cobinamide + H+ <=> Adenosyl cobinamide + triphosphate(5-) | cytosol | 2.5.1.17 | unknown gene | -
Adenosyl cobinamide kinase | Adenosyl cobinamide + ATP => Adenosyl cobinamide phosphate + ADP + H+ | cytosol | 2.7.1.156 | unknown gene | -
Adenosyl cobinamide phosphate guanyltransferase | Adenosyl cobinamide phosphate + GTP + H+ => Adenosine-GDP-cobinamide + Diphosphate | cytosol | 2.7.7.62 | unknown gene | -
Adenosylcobalamin 5-phosphate synthase | Adenosine-GDP-cobinamide + N1-(alpha-D-ribosyl)-5,6-dimethylbenzimidazole => Adenosylcobalamin + GMP + H+ | cytosol | 2.7.8.26 | unknown gene | -
alpha-ribazole 5-phosphate phosphatase | N1-(5-Phospho-alpha-D-ribosyl)-5,6-dimethylbenzimidazole + H2O => phosphate + N1-(alpha-D-ribosyl)-5,6-dimethylbenzimidazole | cytosol | 3.1.3.73 | unknown gene | -